One subsystem of AGORA2 Enterococcus faecium E2620, a genome-scale metabolic model of Enterococcus faecium E2620, version 2.01: 5 reactions and 7 genes.

- 4 Fe2+ + 4 H+ + O2 → 4 Fe3+ + 2 H2O in the cytosol. Ferroxidase (EC 1.16.3.1), encoded by OKI_RS18655 or OKI_RS15810 or OKI_RS18005.
- ATP + GTP → AMP + Guanosine 3-diphosphate 5-triphosphate + H+ in the cytosol. GTP diphosphokinase (EC 2.7.6.5), encoded by OKI_RS06595 or OKI_RS06705.
- ATP + Riboflavin → ADP + FMN + H+ in the cytosol. Riboflavin Kinase (EC 2.7.1.26), encoded by 1138921.3.1212_17_19.peg.
- ATP + FMN + H+ → FAD + Diphosphate in the cytosol. FMN Adenylyltransferase (EC 2.7.7.2), encoded by 1138921.3.1212_17_19.peg.
- 4-(1-D-Ribitylamino)-5-aminouracil + 3,4-dihydroxy-2-butanone 4-phosphate → 6,7-Dimethyl-8-(1-D-ribityl)lumazine + 2 H2O + phosphate in the cytosol. riboflavin synthase (EC 2.5.1.9), encoded by 1138921.3.2015_8.peg.

Genes: OKI_RS18655, OKI_RS15810, OKI_RS18005, 1138921.3.1212_17_19.peg, OKI_RS06595, OKI_RS06705, 1138921.3.2015_8.peg

Subsystem: Vitamin B2 metabolism